One subsystem of Model Exported from COBRA Toolbox (hzauzqy/Exogenous-Nutrients), a genome-scale metabolic model of Pseudomonas aeruginosa PAO1: 19 reactions and 15 genes.
The model file names no subsystems; reactions are grouped by the subsystem or pathway that their identifiers have in BiGG, VMH, KEGG or MetaCyc, so a group may be only a fragment of its pathway.

1. (S)-3-Hydroxydodecanoyl-CoA:NAD+ oxidoreductase, EC 1.1.1.35, 1.1.1.211
   NAD + (S)-3-Hydroxydodecanoyl-CoA <-> NADH + H+ + 3-Oxododecanoyl-CoA  (cytosol)
   Genes: PA1737 or faoA or PA3590 or PA1628 or PA5188

2. Decanoyl-CoA:acetyl-CoA C-acyltransferase, EC 2.3.1.16
   Acetyl-CoA + Decanoyl-CoA <-> CoA + 3-Oxododecanoyl-CoA  (cytosol)
   Genes: pcaF or PA3589 or foaB or PA2940

3. (S)-3-Hydroxyhexadecanoyl-CoA:NAD+ oxidoreductase, EC 1.1.1.35, 1.1.1.211
   NAD + (S)-3-Hydroxyhexadecanoyl-CoA <-> NADH + H+ + 3-Oxopalmitoyl-CoA  (cytosol)
   Genes: PA1737 or faoA or PA3590 or PA1628 or PA5188

4. myristoyl-CoA:acetylCoA C-myristoyltransferase, EC 2.3.1.16, 2.3.1.155
   Acetyl-CoA + Myristoyl-CoA <-> CoA + 3-Oxopalmitoyl-CoA  (cytosol)
   Genes: pcaF or PA3589 or foaB or PA2940

5. (S)-3-Hydroxytetradecanoyl-CoA:NAD+ oxidoreductase, EC 1.1.1.35, 1.1.1.211
   NAD + (S)-3-Hydroxytetradecanoyl-CoA <-> NADH + H+ + 3-Oxotetradecanoyl-CoA  (cytosol)
   Genes: PA1737 or faoA or PA3590 or PA1628 or PA5188

6. Lauroyl-CoA:acetyl-CoA C-acyltransferase, EC 2.3.1.16
   Acetyl-CoA + Lauroyl-CoA <-> CoA + 3-Oxotetradecanoyl-CoA  (cytosol)
   Genes: pcaF or PA3589 or foaB or PA2940

7. (S)-Hydroxydecanoyl-CoA:NAD+ oxidoreductase, EC 1.1.1.35, 1.1.1.211
   NAD + (S)-Hydroxydecanoyl-CoA <-> NADH + H+ + 3-Oxodecanoyl-CoA  (cytosol)
   Genes: PA1737 or faoA or PA3590 or PA1628 or PA5188

8. Octanoyl-CoA:acetyl-CoA C-acyltransferase, EC 2.3.1.16
   Acetyl-CoA + Octanoyl-CoA <-> CoA + 3-Oxodecanoyl-CoA  (cytosol)
   Genes: pcaF or PA3589 or foaB or PA2940

9. (S)-Hydroxyhexanoyl-CoA:NAD+ oxidoreductase, EC 1.1.1.35, 1.1.1.211
   NAD + (S)-Hydroxyhexanoyl-CoA <-> NADH + H+ + 3-Oxohexanoyl-CoA  (cytosol)
   Genes: PA1737 or faoA or PA3590 or PA1628 or PA5188

10. Acetyl-CoA:acetyl-CoA C-acetyltransferase, EC 2.3.1.9, 2.3.1.16
   Acetyl-CoA + Butyryl-CoA <-> CoA + 3-Oxohexanoyl-CoA  (cytosol)
   Genes: pcaF or PA3589 or atoB or foaB

11. (S)-Hydroxyoctanoyl-CoA:NAD+ oxidoreductase, EC 1.1.1.35, 1.1.1.211
   NAD + (S)-Hydroxyoctanoyl-CoA <-> NADH + H+ + 3-Oxooctanoyl-CoA  (cytosol)
   Genes: PA1737 or faoA or PA3590 or PA1628 or PA5188

12. Hexanoyl-CoA:acetyl-CoA C-acyltransferase, EC 2.3.1.16
   Acetyl-CoA + Hexanoyl-CoA <-> CoA + 3-Oxooctanoyl-CoA  (cytosol)
   Genes: pcaF or PA3589 or foaB or PA2940

13. (S)-3-Hydroxydodecanoyl-CoA hydro-lyase, EC 4.2.1.17, 4.2.1.74
   (S)-3-Hydroxydodecanoyl-CoA <-> H2O + (2E)-Dodecenoyl-CoA  (cytosol)
   Genes: PA4980 or PA1629 or PA3590 or PA4330 or PA5188 or PA0744 or moaA2 or PA1737 or faoA

14. (S)-3-Hydroxyhexadecanoyl-CoA hydro-lyase, EC 4.2.1.17, 4.2.1.74
   (S)-3-Hydroxyhexadecanoyl-CoA <-> H2O + (2E)-Hexadecenoyl-CoA  (cytosol)
   Genes: PA4980 or PA1629 or PA3590 or PA4330 or PA5188 or PA0744 or moaA2 or PA1737 or faoA

15. (S)-3-Hydroxytetradecanoyl-CoA hydro-lyase, EC 4.2.1.17, 4.2.1.74
   (S)-3-Hydroxytetradecanoyl-CoA <-> H2O + (2E)-Tetradecenoyl-CoA  (cytosol)
   Genes: PA4980 or PA1629 or PA3590 or PA4330 or PA5188 or PA0744 or moaA2 or PA1737 or faoA

16. (S)-Hydroxydecanoyl-CoA hydro-lyase, EC 4.2.1.17, 4.2.1.74
   (S)-Hydroxydecanoyl-CoA <-> H2O + (2E)-Decenoyl-CoA  (cytosol)
   Genes: PA4980 or PA1629 or PA3590 or PA4330 or PA5188 or PA0744 or moaA2 or PA1737 or faoA

17. (S)-Hydroxyhexanoyl-CoA hydro-lyase, EC 4.2.1.17, 4.2.1.74
   (S)-Hydroxyhexanoyl-CoA <-> H2O + (2E)-Hexenoyl-CoA  (cytosol)
   Genes: PA4980 or PA1629 or PA3590 or PA4330 or PA5188 or PA0744 or moaA2 or PA1737 or faoA

18. (S)-Hydroxyoctanoyl-CoA hydro-lyase, EC 4.2.1.17, 4.2.1.74
   (S)-Hydroxyoctanoyl-CoA <-> H2O + (2E)-Octenoyl-CoA  (cytosol)
   Genes: PA4980 or PA1629 or PA3590 or PA4330 or PA5188 or PA0744 or moaA2 or PA1737 or faoA

19. (3S)-3-Hydroxyacyl-CoA hydro-lyase, EC 4.2.1.-, 4.2.1.134, 4.2.1.17
   (S)-3-Hydroxyacyl-CoA <-> H2O + trans-2-Enoyl-CoA  (cytosol)
   Genes: faoA or PA1737

Genes: PA1737, faoA, PA3590, PA1628, PA5188, pcaF, PA3589, foaB, PA2940, PA4980, PA1629, PA4330, PA0744, moaA2, atoB

Subsystem: Fatty acid elongation